Valine, leucine and isoleucine degradation in Gardnerella vaginalis
Subsystem of 2702.178 (emmamglass/Gardnerella_Pangenome), a genome-scale metabolic model of Gardnerella vaginalis. It holds 4 reactions and 3 genes.
The model file names no subsystems; reactions are grouped by the subsystem or pathway that their identifiers have in BiGG, VMH, KEGG or MetaCyc, so a group may be only a fragment of its pathway.
The model names genes by KEGG entries, such as gvg:HMPREF0421_21230. These are probably homologs, not this organism's own genes.

reaction | equation | compartment | EC | gene rule | PMID
rxn20619_c: Propionyl-Coa Carboxylase | Propionyl-CoA + ATP + H2CO3 => D-methylmalonyl-CoA + ADP + Phosphate + H+ | cytosol | 6.4.1.3 | gvg:HMPREF0421_21230 or gvh:HMPREF9231_0304 | -
rxn38055_c: Valine Transaminase | 2-Oxoglutarate + L-Valine <=> L-Glutamate + 3-Methyl-2-oxobutanoate | cytosol | 2.6.1.42, 2.6.1.6 | gvg:HMPREF0421_20722 | -
rxn38053_c: Isoleucine Transaminase | L-Isoleucine + 2-Oxoglutarate <=> 3MOP + L-Glutamate | cytosol | 2.6.1.42 | gvg:HMPREF0421_20722 | -
rxn38054_c: BRANCHED-CHAINAMINOTRANSFERLEU-RXN | L-Leucine + 2-Oxoglutarate <=> 4MOP + L-Glutamate | cytosol | 2.6.1.42, 2.6.1.6, 2.6.1.67 | gvg:HMPREF0421_20722 | -